Glycolysis / Gluconeogenesis in an organism or community that the file does not name
Subsystem of bin6_SPAdes_re-assembly_contigs.fa_assembly.RAST.mdl (vicru93/Community-scale-metabolic-modelling-in-AD), a genome-scale metabolic model of an organism or community that the file does not name. It holds 16 reactions and 39 genes.
The model file names no subsystems; reactions are grouped by the subsystem or pathway that their identifiers have in BiGG, VMH, KEGG or MetaCyc, so a group may be only a fragment of its pathway.

reaction | equation | compartment | EC | gene rule | PMID
rxn00781_c0: D-Glyceraldehyde-3-phosphate:NAD+ oxidoreductase(phosphorylating) | NAD + Phosphate + Glyceraldehyde3-phosphate ⇌ NADH + H+ + 1,3-Bisphospho-D-glycerate | cytosol | 1.2.1.12, 1.2.1.59 | bin6_SPAdes_re-assembly_contigs.fa_assembly.RAST.CDS.1762 and bin6_SPAdes_re-assembly_contigs.fa_assembly.RAST.CDS.1762_mRNA | -
rxn01100_c0: ATP:3-phospho-D-glycerate 1-phosphotransferase | ATP + 3-Phosphoglycerate ⇌ ADP + 1,3-Bisphospho-D-glycerate | cytosol | 2.7.2.3 | bin6_SPAdes_re-assembly_contigs.fa_assembly.RAST.CDS.1763_mRNA and bin6_SPAdes_re-assembly_contigs.fa_assembly.RAST.CDS.1763 | -
rxn01103_c0: 3-Phospho-D-glyceroyl phosphate phosphohydrolase | H2O + 1,3-Bisphospho-D-glycerate → Phosphate + H+ + 3-Phosphoglycerate | cytosol | 3.6.1.7 | bin6_SPAdes_re-assembly_contigs.fa_assembly.RAST.CDS.1658 and bin6_SPAdes_re-assembly_contigs.fa_assembly.RAST.CDS.24_mRNA and bin6_SPAdes_re-assembly_contigs.fa_assembly.RAST.CDS.24 | -
rxn01106_c0: 2-Phospho-D-glycerate 2,3-phosphomutase | 2-Phospho-D-glycerate ⇌ 3-Phosphoglycerate | cytosol | 5.4.2.1, 5.4.2.11, 5.4.2.12 | bin6_SPAdes_re-assembly_contigs.fa_assembly.RAST.CDS.1444_mRNA and bin6_SPAdes_re-assembly_contigs.fa_assembly.RAST.CDS.1444 | -
rxn00305_c0: GTP:oxaloacetate carboxy-lyase (adding GTP;phosphoenolpyruvate-forming) | Oxaloacetate + GTP → CO2 + GDP + Phosphoenolpyruvate | cytosol | 4.1.1.32 | bin6_SPAdes_re-assembly_contigs.fa_assembly.RAST.CDS.297 and bin6_SPAdes_re-assembly_contigs.fa_assembly.RAST.CDS.297_mRNA | -
rxn00148_c0: ATP:pyruvate 2-O-phosphotransferase | ADP + Phosphoenolpyruvate + H+ → ATP + Pyruvate | cytosol | 2.7.1.40 | bin6_SPAdes_re-assembly_contigs.fa_assembly.RAST.CDS.1258_mRNA and bin6_SPAdes_re-assembly_contigs.fa_assembly.RAST.CDS.1258 | -
rxn00499_c0: (S)-Lactate:NAD+ oxidoreductase | NAD + L-Lactate ⇌ NADH + Pyruvate + H+ | cytosol | 1.1.1.27 | bin6_SPAdes_re-assembly_contigs.fa_assembly.RAST.CDS.43 and bin6_SPAdes_re-assembly_contigs.fa_assembly.RAST.CDS.43_mRNA | -
rxn00011_c0: pyruvate:thiamin diphosphate acetaldehydetransferase (decarboxylating) | Pyruvate + TPP + H+ → CO2 + 2-Hydroxyethyl-ThPP | cytosol | 4.1.1.1, 2.2.1.6, 1.2.4.1 | (bin6_SPAdes_re-assembly_contigs.fa_assembly.RAST.CDS.1119_mRNA and bin6_SPAdes_re-assembly_contigs.fa_assembly.RAST.CDS.1119) or (bin6_SPAdes_re-assembly_contigs.fa_assembly.RAST.CDS.1118_mRNA and bin6_SPAdes_re-assembly_contigs.fa_assembly.RAST.CDS.1118) | -
rxn13974_c0: pyruvate:ferredoxin 2-oxidoreductase (CoA-acetylating) | CoA + Pyruvate + 2 Oxidizedferredoxin → CO2 + Acetyl-CoA + H+ + 2 Reducedferredoxin | cytosol | 1.2.7.-, 1.2.7.1 | bin6_SPAdes_re-assembly_contigs.fa_assembly.RAST.CDS.1351 or bin6_SPAdes_re-assembly_contigs.fa_assembly.RAST.CDS.1351 or bin6_SPAdes_re-assembly_contigs.fa_assembly.RAST.CDS.1350 | -
rxn00459_c0: 2-phospho-D-glycerate hydro-lyase (phosphoenolpyruvate-forming) | 2-Phospho-D-glycerate ⇌ H2O + Phosphoenolpyruvate | cytosol | 4.2.1.11 | bin6_SPAdes_re-assembly_contigs.fa_assembly.RAST.CDS.2512 and bin6_SPAdes_re-assembly_contigs.fa_assembly.RAST.CDS.1085 and bin6_SPAdes_re-assembly_contigs.fa_assembly.RAST.CDS.2512_mRNA and bin6_SPAdes_re-assembly_contigs.fa_assembly.RAST.CDS.1085_mRNA | -
rxn00747_c0: D-glyceraldehyde-3-phosphate aldose-ketose-isomerase | Glyceraldehyde3-phosphate ⇌ Glycerone-phosphate | cytosol | 5.3.1.1 | bin6_SPAdes_re-assembly_contigs.fa_assembly.RAST.CDS.1764 and bin6_SPAdes_re-assembly_contigs.fa_assembly.RAST.CDS.1764_mRNA | -
rxn08615_c0: glycogen synthase (ADPGlc) | ADPglucose + glycogen(n-1) ⇌ ADP + Glycogen | cytosol | 2.4.1.21 | bin6_SPAdes_re-assembly_contigs.fa_assembly.RAST.CDS.2200_mRNA and bin6_SPAdes_re-assembly_contigs.fa_assembly.RAST.CDS.2200 | -
rxn00543_c0: Ethanol:NAD+ oxidoreductase | NAD + Ethanol ⇌ NADH + H+ + Acetaldehyde | cytosol | 1.1.1.71, 1.1.1.1 | bin6_SPAdes_re-assembly_contigs.fa_assembly.RAST.CDS.2149_mRNA and bin6_SPAdes_re-assembly_contigs.fa_assembly.RAST.CDS.2149 | -
rxn00175_c0: Acetate:CoA ligase (AMP-forming) | ATP + CoA + Acetate → PPi + AMP + Acetyl-CoA + H+ | cytosol | 6.2.1.1 | bin6_SPAdes_re-assembly_contigs.fa_assembly.RAST.CDS.1122_mRNA and bin6_SPAdes_re-assembly_contigs.fa_assembly.RAST.CDS.2533_mRNA and bin6_SPAdes_re-assembly_contigs.fa_assembly.RAST.CDS.1122 and bin6_SPAdes_re-assembly_contigs.fa_assembly.RAST.CDS.2533 | -
rxn00558_c0: D-glucose-6-phosphate aldose-ketose-isomerase | D-glucose-6-phosphate ⇌ D-fructose-6-phosphate | cytosol | 5.3.1.9 | bin6_SPAdes_re-assembly_contigs.fa_assembly.RAST.CDS.1395_mRNA and bin6_SPAdes_re-assembly_contigs.fa_assembly.RAST.CDS.1395 | -
rxn15249_c0: ATP:alpha-D-glucose 6-phosphotransferase | ATP + ALPHA-D-GLUCOSE ⇌ ADP + H+ + 6-O-phosphonato-alpha-D-glucopyranose | cytosol | 2.7.1.1, 2.7.1.2 | bin6_SPAdes_re-assembly_contigs.fa_assembly.RAST.CDS.1641_mRNA and bin6_SPAdes_re-assembly_contigs.fa_assembly.RAST.CDS.1641 | -

Genes: bin6_SPAdes_re-assembly_contigs.fa_assembly.RAST.CDS.1258_mRNA, bin6_SPAdes_re-assembly_contigs.fa_assembly.RAST.CDS.1258, bin6_SPAdes_re-assembly_contigs.fa_assembly.RAST.CDS.1762, bin6_SPAdes_re-assembly_contigs.fa_assembly.RAST.CDS.1762_mRNA, bin6_SPAdes_re-assembly_contigs.fa_assembly.RAST.CDS.297, bin6_SPAdes_re-assembly_contigs.fa_assembly.RAST.CDS.297_mRNA, bin6_SPAdes_re-assembly_contigs.fa_assembly.RAST.CDS.43, bin6_SPAdes_re-assembly_contigs.fa_assembly.RAST.CDS.43_mRNA, bin6_SPAdes_re-assembly_contigs.fa_assembly.RAST.CDS.1764, bin6_SPAdes_re-assembly_contigs.fa_assembly.RAST.CDS.1764_mRNA, bin6_SPAdes_re-assembly_contigs.fa_assembly.RAST.CDS.2200_mRNA, bin6_SPAdes_re-assembly_contigs.fa_assembly.RAST.CDS.2200, bin6_SPAdes_re-assembly_contigs.fa_assembly.RAST.CDS.1763_mRNA, bin6_SPAdes_re-assembly_contigs.fa_assembly.RAST.CDS.1763, bin6_SPAdes_re-assembly_contigs.fa_assembly.RAST.CDS.1444_mRNA, bin6_SPAdes_re-assembly_contigs.fa_assembly.RAST.CDS.1444, bin6_SPAdes_re-assembly_contigs.fa_assembly.RAST.CDS.1658, bin6_SPAdes_re-assembly_contigs.fa_assembly.RAST.CDS.24_mRNA, bin6_SPAdes_re-assembly_contigs.fa_assembly.RAST.CDS.24, bin6_SPAdes_re-assembly_contigs.fa_assembly.RAST.CDS.2149_mRNA, bin6_SPAdes_re-assembly_contigs.fa_assembly.RAST.CDS.2149, bin6_SPAdes_re-assembly_contigs.fa_assembly.RAST.CDS.1119_mRNA, bin6_SPAdes_re-assembly_contigs.fa_assembly.RAST.CDS.1119, bin6_SPAdes_re-assembly_contigs.fa_assembly.RAST.CDS.1118_mRNA, bin6_SPAdes_re-assembly_contigs.fa_assembly.RAST.CDS.1118, bin6_SPAdes_re-assembly_contigs.fa_assembly.RAST.CDS.2512, bin6_SPAdes_re-assembly_contigs.fa_assembly.RAST.CDS.1085, bin6_SPAdes_re-assembly_contigs.fa_assembly.RAST.CDS.2512_mRNA, bin6_SPAdes_re-assembly_contigs.fa_assembly.RAST.CDS.1085_mRNA, bin6_SPAdes_re-assembly_contigs.fa_assembly.RAST.CDS.1122_mRNA, bin6_SPAdes_re-assembly_contigs.fa_assembly.RAST.CDS.2533_mRNA, bin6_SPAdes_re-assembly_contigs.fa_assembly.RAST.CDS.1122, bin6_SPAdes_re-assembly_contigs.fa_assembly.RAST.CDS.2533, bin6_SPAdes_re-assembly_contigs.fa_assembly.RAST.CDS.1395_mRNA, bin6_SPAdes_re-assembly_contigs.fa_assembly.RAST.CDS.1395, bin6_SPAdes_re-assembly_contigs.fa_assembly.RAST.CDS.1351, bin6_SPAdes_re-assembly_contigs.fa_assembly.RAST.CDS.1350, bin6_SPAdes_re-assembly_contigs.fa_assembly.RAST.CDS.1641_mRNA, bin6_SPAdes_re-assembly_contigs.fa_assembly.RAST.CDS.1641